E. coli iJR904 (bioasp/meneco-pp): genome-scale metabolic model of an organism or community that the file does not name
File 2010.sbml in the GitHub repository bioasp/meneco-pp.

The model has 2145 reactions, 1967 metabolites and 0 genes. Metabolites by compartment: cytosol 951, periplasm 418, boundary 299, extraorganism 299.
The model file names no subsystems; reactions are grouped by the subsystem or pathway that their identifiers have in BiGG, VMH, KEGG or MetaCyc, so a group may be only a fragment of its pathway.

Subsystems (reactions, genes):
- Transport, Inner Membrane: 265, 0
- Transport, Outer Membrane Porin: 229, 0
- Glycerophospholipid metabolism: 205, 0
- Exchange/demand reaction: 170, 0
- Alternate Carbon Metabolism: 162, 0
- Cofactor and Prosthetic Group Biosynthesis: 145, 0
- Cell Envelope Biosynthesis: 119, 0
- Nucleotide Salvage Pathway: 118, 0
- Exchange and demand reactions: 98, 0
- Inorganic Ion Transport and Metabolism: 93, 0
- Lipopolysaccharide Biosynthesis / Recycling: 59, 0
- Oxidative Phosphorylation: 48, 0
- Arginine and proline metabolism: 42, 0
- Transport, Outer Membrane: 33, 0
- Murein Recycling: 33, 0
- Membrane Lipid Metabolism: 28, 0
- Purine and Pyrimidine Biosynthesis: 22, 0
- tRNA charging: 22, 0
- Tyrosine, Tryptophan, and Phenylalanine Metabolism: 21, 0
- Glycolysis / Gluconeogenesis: 21, 0
- Valine, leucine, and isoleucine metabolism: 15, 0
- Threonine and Lysine Metabolism: 15, 0
- Nitrogen metabolism: 14, 0
- Reactions with no subsystem: 14, 0
- Glycine and Serine Metabolism: 14, 0
- Methionine Metabolism: 13, 0
- Murein Biosynthesis: 13, 0
- Citric Acid Cycle: 12, 0
- Cysteine Metabolism: 11, 0
- Pentose phosphate pathway: 10, 0
- Pyruvate metabolism: 9, 0
- Alanine and Aspartate Metabolism: 9, 0
- Methylglyoxal Metabolism: 8, 0
- Histidine metabolism: 8, 0
- Folate Metabolism: 6, 0
- Glutamate metabolism: 6, 0
- Anaplerotic Reactions: 6, 0
- Transport: 4, 0
- Transport, periplasmatic: 3, 0
- Glyoxylate Metabolism: 3, 0
- Alternate Carbon: 2, 0
- Biomass and maintenance functions: 2, 0
- ROS Detoxification: 2, 0
- Glycine, serine, alanine, and threonine metabolism: 2, 0
- Glycine, serine and threonine metabolism: 1, 0
- Sulfite metabolism: 1, 0
- Butanoate metabolism: 1, 0
- Fatty acid oxidation: 1, 0
- Ubiquinone and other terpenoid-quinone biosynthesis: 1, 0
- Propanoate metabolism: 1, 0
- Respiration: 1, 0
- Selenoamino acid metabolism: 1, 0
- Sulfur metabolism: 1, 0
- Cofactor and Prosthetic Group Metabolism: 1, 0
- Nucleotides and nucleic acids: 1, 0